# De Novo Triacylglycerol Biosynthesis TG(i-20:0/i-16:0/i-12:0) (PW149585)

Organism: Mus musculus
Category: Metabolic
Propagated by homology from PW041397

## Description
A triglyceride (TG, triacylglycerol, TAG, or triacylglyceride) is an ester derived from glycerol and three fatty acids. Triglycerides are the main constituents of body fat in humans and other animals, as well as vegetable fat. They are also present in the blood to enable the bidirectional transference of adipose fat and blood glucose from the liver, and are a major component of human skin oils. (Wikipedia) De novo biosynthesis of triglycerides is also known as the phosphatidic acid pathway, and it is mainly associated with the liver and adipose tissue. All membrane-localized enzymes are coloured dark green in the image. First, dihydroxyacetone phosphate (or glycerone phosphate) from glycolysis is used by the cytosolic enzyme glycerol-3-phosphate dehydrogenase [NAD(+)] to synthesize sn-glycerol 3-phosphate. Second, the mitochondrial outer membrane enzyme glycerol-3-phosphate acyltransferase esterifies an acyl-group to the sn-1 position of sn-glycerol 3-phosphate to form 1-acyl-sn-glycerol 3-phosphate (lysophosphatidic acid or LPA). The next three steps are localized to the endoplasmic reticulum membrane. The enzyme 1-acyl-sn-glycerol-3-phosphate acyltransferase converts LPA into phosphatidic acid (1,2-diacyl-sn-glycerol 3-phosphate) by esterifying an acyl-group to the sn-2 position of the glycerol backbone. Next, magnesium-dependent phosphatidate phosphatase catalyzes the conversion of phosphatidic acid into diacylglycerol. Last, the enzyme diacylglycerol O-acyltransferase synthesizes triacylglycerol from diacylglycerol and a fatty acyl-CoA.

## Proteins
Glycerol-3-phosphate dehydrogenase [NAD(+)], cytoplasmic (Gpd1, P13707)

## Metabolites
Coenzyme A; DG(i-20:0/i-16:0/0:0); Dihydroxyacetone phosphate; Glycerol 3-phosphate; Hydrogen Ion; Isododecanoyl-CoA; Isoeicosanoyl-CoA; Isohexadecanoyl-CoA; LysoPA(i-20:0/0:0); NAD; NADH; PA(i-20:0/i-16:0); Phosphate; TG(i-20:0/i-16:0/i-12:0); Water

## Reactions among these elements
1. Dihydroxyacetone phosphate + NADH => Glycerol 3-phosphate + NAD; enzyme: Glycerol-3-phosphate dehydrogenase [NAD(+)], cytoplasmic (Gpd1)
2. Isoeicosanoyl-CoA + Glycerol 3-phosphate => Coenzyme A + LysoPA(i-20:0/0:0); enzyme: Glycerol-3-phosphate acyltransferase (Gpam)
3. LysoPA(i-20:0/0:0) + Isohexadecanoyl-CoA => Coenzyme A + PA(i-20:0/i-16:0); enzyme: 1-Acyl-sn-glycerol-3-phosphate acyltransferase (Agpat2)
4. PA(i-20:0/i-16:0) + Water => DG(i-20:0/i-16:0/0:0) + Phosphate; enzyme: Phosphatidate phosphatase (Lpin1)
5. DG(i-20:0/i-16:0/0:0) + Isododecanoyl-CoA => TG(i-20:0/i-16:0/i-12:0) + Coenzyme A; enzyme: Diacylglycerol O-acyltransferase